A KEGG organism pathway
Organism: Bradyrhizobium sp. 62B (Prokaryotes > Bacteria > Alphaproteobacteria > Bradyrhizobium)
Projected from a reference pathway through KEGG orthologs, so not all of it need apply to this organism.
Only part of this genome's gene assignments is listed here.

[Reactions]
* Propenoyl-CoA <=> 3-Hydroxypropionyl-CoA. 3-Hydroxypropionyl-CoA <=> Propenoyl-CoA + H2O (R03045, EC 4.2.1.17). Catalysed by 3-hydroxyacyl-CoA dehydrogenase / enoyl-CoA hydratase / 3-hydroxybutyryl-CoA epimerase: ML401_07375.
* beta-Alanine => Pantothenate. ATP + (R)-Pantoate + beta-Alanine <=> AMP + Diphosphate + Pantothenate (R02473, EC 6.3.2.1). Catalysed by pantoate--beta-alanine ligase: panC (ML401_13345), panC (ML401_37075), panC (ML401_37930).
* Malonyl-CoA => Acetyl-CoA. Malonyl-CoA <=> Acetyl-CoA + CO2 (R00233, EC 4.1.1.9). Catalysed by malonyl-CoA decarboxylase: ML401_27570.

Name of this pathway: beta-Alanine metabolism - Bradyrhizobium sp. 62B
KEGG pathway bray00410
Class: Metabolism > Metabolism of other amino acids
